Citric acid cycle in Bifidobacterium ruminantium DSM 6489
Subsystem of AGORA 1.03 Bifidobacterium ruminantium DSM 6489, a genome-scale metabolic model of Bifidobacterium ruminantium DSM 6489. It holds 15 reactions and 8 genes.

1. Aconitase, EC 4.2.1.3
   Citrate ⇌ Isocitrate  (cytosol)
   Genes: unknown genes and g.239970.CDS.402 and unknown gene

2. aconitase (half-reaction B, Isocitrate hydro-lyase), EC 4.2.1.3
   cis-Aconitate + H2O ⇌ Isocitrate  (cytosol)
   Genes: g.239970.CDS.402 and unknown gene

3. aconitase (half-reaction A, Citrate hydro-lyase), EC 4.2.1.3
   Citrate ⇌ cis-Aconitate + H2O  (cytosol)
   Genes: g.239970.CDS.402 and unknown gene

4. Oxaloacetate synthase, reversible
   Citrate + CoA + H+ ⇌ Acetyl-CoA + H2O + Oxaloacetate  (cytosol)
   Genes: g.239970.CDS.1640 or g.239970.CDS.1171

5. Malate Dehydrogenase, EC 1.1.1.299, 1.1.1.37
   (S)-malate(2-) + NAD+ ⇌ H+ + NADH + Oxaloacetate  (cytosol)

6. ITP oxaloacetate carboxy lyase adding ITP phosphoenolpyruvate forming, irreversible
   ITP(3-) + Oxaloacetate → CO2 + IDP(3-) + Phosphoenolpyruvate  (cytosol)
   Genes: g.239970.CDS.1537

7. phosphoenolpyruvate carboxykinase, EC 4.1.1.49
   ATP + Oxaloacetate → ADP + CO2 + Phosphoenolpyruvate  (cytosol)

8. succinate dehyrdogenase
   FADH2 + Ubiquinone-8 ⇌ FAD + Ubiquinol-8  (cytosol)
   Genes: g.239970.CDS.470 and g.239970.CDS.909

9. fumarate reductase
   Fumarate + Menaquinol 8 → Menaquinone 8 + Succinate  (cytosol)
   Genes: g.239970.CDS.909 or (g.239970.CDS.909 and g.239970.CDS.470)

10. succinate dehydrogenase, EC 1.3.5.1
   FAD + Succinate ⇌ FADH2 + Fumarate  (cytosol)
   Genes: g.239970.CDS.909 and g.239970.CDS.470 and unknown gene

11. fumarate reductase, EC 1.3.99.1
   2-Demethylmenaquinol 8 + Fumarate → 2-Demethylmenaquinone 8 + Succinate  (cytosol)
   Genes: g.239970.CDS.909 or (g.239970.CDS.470 and g.239970.CDS.909)

12. succinate dehydrogenase (irreversible)
   Ubiquinone-8 + Succinate → Fumarate + Ubiquinol-8  (cytosol)
   Genes: g.239970.CDS.909 or (g.239970.CDS.909 and g.239970.CDS.470)

13. fumarate reductase
   Fumarate + Ubiquinol-8 → Ubiquinone-8 + Succinate  (cytosol)

14. succinyl-CoA synthetase (ADP-forming), EC 6.2.1.5
   ATP + CoA + Succinate ⇌ ADP + phosphate + Succinyl-CoA  (cytosol)
   Genes: g.239970.CDS.432 and g.239970.CDS.976

15. Fumarase, EC 4.2.1.2
   Fumarate + H2O ⇌ (S)-malate(2-)  (cytosol)